AGORA2 Staphylococcus aureus M0221: Purine synthesis
Organism: Staphylococcus aureus M0221
11 reactions and 11 genes.

reaction | equation | compartment | EC | gene rule | PMID
ADSL1r: adenylsuccinate lyase | N6-(1,2-Dicarboxyethyl)-AMP ⇌ AMP + Fumarate | cytosol | 4.3.2.2 | SY3_RS04545 | -
ADSL2r: adenylosuccinate lyase | (S)-2-[5-Amino-1-(5-phospho-D-ribosyl)imidazole-4-carboxamido]succinate ⇌ 5-Amino-1-(5-Phospho-D-ribosyl)imidazole-4-carboxamide + Fumarate | cytosol | 4.3.2.2 | SY3_RS04545 | -
AICART: Phosphoribosylaminoimidazolecarboxamide Formyltransferase | 10-Formyltetrahydrofolate + 5-Amino-1-(5-Phospho-D-ribosyl)imidazole-4-carboxamide ⇌ 5-Formamido-1-(5-phospho-D-ribosyl)imidazole-4-carboxamide + 5,6,7,8-Tetrahydrofolate | cytosol | 2.1.2.3 | 1157016.3.1817_12.peg | -
IMPC: IMP Cyclohydrolase | H2O + IMP ⇌ 5-Formamido-1-(5-phospho-D-ribosyl)imidazole-4-carboxamide | cytosol | 2.1.2.3, 3.5.4.10 | 1157016.3.1817_12.peg | -
GLUPRT: Glutamine Phosphoribosyldiphosphate Amidotransferase | L-glutamine + H2O + 5-Phospho-alpha-D-ribose 1-diphosphate → L-glutamate + Diphosphate + 5-Phospho-beta-D-ribosylamine | cytosol | 2.4.2.14 | 1157016.3.1814.peg | -
PRAGS: phosphoribosylglycinamide synthetase | ATP + Glycine + 5-Phospho-beta-D-ribosylamine → ADP + N1-(5-Phospho-D-ribosyl)glycinamide + H+ + phosphate | cytosol | 6.3.4.13 | 1157016.3.1818.peg | -
GARFTi: phosphoribosylglycinamide formyltransferase, irreversible | 10-Formyltetrahydrofolate + N1-(5-Phospho-D-ribosyl)glycinamide → N2-Formyl-N1-(5-phospho-D-ribosyl)glycinamide + H+ + 5,6,7,8-Tetrahydrofolate | cytosol | 2.1.2.2 | 1157016.3.1816_3.peg | -
PRFGS: Phosphoribosylformylglycinamidine Synthase | ATP + N2-Formyl-N1-(5-phospho-D-ribosyl)glycinamide + L-glutamine + H2O → ADP + 2-(Formamido)-N1-(5-phospho-D-ribosyl)acetamidine + L-glutamate + H+ + phosphate | cytosol | 6.3.5.3 | 1157016.3.1811_7.peg or 1157016.3.1812_6.peg or 1157016.3.1813_5.peg | -
PRAIS: phosphoribosylaminoimidazole synthase | ATP + 2-(Formamido)-N1-(5-phospho-D-ribosyl)acetamidine → ADP + 5-amino-1-(5-phospho-D-ribosyl)imidazole + 2 H+ + phosphate | cytosol | 6.3.3.1 | 1157016.3.1815_8.peg | -
AIRC4: Phosphoribosylaminoimidazole carboxylase | 5-amino-1-(5-phospho-D-ribosyl)imidazole + ATP + Bicarbonate → 5-amino-1-(5-phospho-D-ribosyl)imidazole-4-carboxylate + ADP + H+ + phosphate | cytosol | 4.1.1.21 | 1157016.3.1809_9.peg | -
PRASCSi: phosphoribosylaminoimidazolesuccinocarboxamide synthase | 5-amino-1-(5-phospho-D-ribosyl)imidazole-4-carboxylate + L-aspartate + ATP → (S)-2-[5-Amino-1-(5-phospho-D-ribosyl)imidazole-4-carboxamido]succinate + ADP + H+ + phosphate | cytosol | 6.3.2.6 | 1157016.3.1810_10.peg | -

Genes: SY3_RS04545, 1157016.3.1817_12.peg, 1157016.3.1809_9.peg, 1157016.3.1816_3.peg, 1157016.3.1814.peg, 1157016.3.1818.peg, 1157016.3.1815_8.peg, 1157016.3.1810_10.peg, 1157016.3.1811_7.peg, 1157016.3.1812_6.peg, 1157016.3.1813_5.peg